Model Exported from COBRA Toolbox (emilpaulitz/PCM): MetaCyc:thiamine diphosphate biosynthesis IV (eukaryotes)
Organism: an organism or community that the file does not name
5 reactions and 1 gene.

1. ATP:thiamine diphosphotransferase (R00619), EC 2.7.6.2
   Adenosine 5-triphosphate + Thiamine + 0.44804 prot_standard → Adenosine 5-monophosphate + ThPP, Thiamine pyrophosphate + H+, proton  (chloroplast)
   Note: Evidence and GPR from Uniprot or BRENDA

2. 2-methyl-4-amino-5-hydroxymethylpyrimidine-diphosphate:4-methyl-5-(2-phosphoethyl)-thiazole 2-methyl-4-aminopyridine-5-methenyltransferase (R03223), EC 2.5.1.3
   H+, proton + 4-Methyl-5-(2-phosphooxyethyl)thiazole + 4-Amino-5-hydroxymethyl-2-methylpyrimidine diphosphate + 3.98039 prot_Q5M731 → Diphosphate, Pyrophosphate + Thiamin monophosphate  (chloroplast)
   Genes: At1g22940
   Note: Imported from aragem model, gpr from Uniprot

3. 2-methyl-4-amino-5-hydroxymethylpyrimidine-diphosphate:2-(2-carboxy-4-methylthiazol-5-yl)ethyl phosphate 2-methyl-4-aminopyrimidine-5-methenyltransferase (reversible) (R10712_REV), EC 2.5.1.3
   Diphosphate, Pyrophosphate + H+, proton + Thiamin monophosphate + CO2, carbon dioxide + 3.98039 prot_Q5M731 → 4-Amino-5-hydroxymethyl-2-methylpyrimidine diphosphate + 2-(2-Carboxy-4-methylthiazol-5-yl)ethyl phosphate  (chloroplast)
   Genes: At1g22940

4. 2-methyl-4-amino-5-hydroxymethylpyrimidine-diphosphate:2-(2-carboxy-4-methylthiazol-5-yl)ethyl phosphate 2-methyl-4-aminopyrimidine-5-methenyltransferase (R10712), EC 2.5.1.3
   4-Amino-5-hydroxymethyl-2-methylpyrimidine diphosphate + 2-(2-Carboxy-4-methylthiazol-5-yl)ethyl phosphate + 3.98039 prot_Q5M731 → Diphosphate, Pyrophosphate + H+, proton + Thiamin monophosphate + CO2, carbon dioxide  (chloroplast)
   Genes: At1g22940

5. thiamin monophosphate phosphohydrolase (R02135), EC 3.1.3.1, 3.1.3.100, 3.1.3.2
   H2O, water + Thiamin monophosphate + 0.44804 prot_standard → Orthophosphate + Thiamine  (chloroplast)
   Note: Imported from aragem model, gpr from Uniprot